One subsystem of Staphylococcus_aureus_subsp._aureus_COL_SEED_model (yw595/SEED), a genome-scale metabolic model of Staphylococcus aureus subsp. aureus COL: 5 reactions and 3 genes.

1. D-Glycerate:NADP+ 2-oxidoreductase, EC 1.1.1.26
   NAD + Glycerate <=> NADH + H+ + Hydroxypyruvate  (cytosol)
   Genes: (peg.1085) or (peg.2358)

2. D-Glycerate:NADP+ 2-oxidoreductase, EC 1.1.1.79
   NADP + Glycerate <=> NADPH + H+ + Hydroxypyruvate  (cytosol)
   Genes: (peg.1085) or (peg.2358)

3. 2-Phosphoglycolate phosphohydrolase, EC 3.1.3.18
   H2O + 2-Phosphoglycolate => Phosphate + H+ + Glycolate  (cytosol)
   Genes: peg.112

4. Glycolate:NAD+ oxidoreductase, EC 1.1.1.26
   NAD + Glycolate <=> NADH + Glyoxalate + H+  (cytosol)
   Genes: (peg.1085) or (peg.2358)

5. Glycolate:NADP+ oxidoreductase, EC 1.1.1.79
   NADP + Glycolate <=> NADPH + Glyoxalate + H+  (cytosol)
   Genes: (peg.1085) or (peg.2358)

Genes: peg.1085, peg.2358, peg.112

Subsystem: Glycolate, glyoxylate interconversions